De Novo Triacylglycerol Biosynthesis TG(18:1(9Z)/20:4(5Z,8Z,11Z,14Z)/18:2(9Z,12Z)) (SMP0155161)

Organism: Bos taurus
Category: Metabolite Pathway / Metabolic
Propagated by homology from SMP0022402

Description:
A triglyceride (TG, triacylglycerol, TAG, or triacylglyceride) is an ester derived from glycerol and three fatty acids. Triglycerides are the main constituents of body fat in humans and other animals, as well as vegetable fat. They are also present in the blood to enable the bidirectional transference of adipose fat and blood glucose from the liver, and are a major component of human skin oils. (Wikipedia) De novo biosynthesis of triglycerides is also known as the phosphatidic acid pathway, and it is mainly associated with the liver and adipose tissue. All membrane-localized enzymes are coloured dark green in the image. First, dihydroxyacetone phosphate (or glycerone phosphate) from glycolysis is used by the cytosolic enzyme glycerol-3-phosphate dehydrogenase [NAD(+)] to synthesize sn-glycerol 3-phosphate. Second, the mitochondrial outer membrane enzyme glycerol-3-phosphate acyltransferase esterifies an acyl-group to the sn-1 position of sn-glycerol 3-phosphate to form 1-acyl-sn-glycerol 3-phosphate (lysophosphatidic acid or LPA). The next three steps are localized to the endoplasmic reticulum membrane. The enzyme 1-acyl-sn-glycerol-3-phosphate acyltransferase converts LPA into phosphatidic acid (1,2-diacyl-sn-glycerol 3-phosphate) by esterifying an acyl-group to the sn-2 position of the glycerol backbone. Next, magnesium-dependent phosphatidate phosphatase catalyzes the conversion of phosphatidic acid into diacylglycerol. Last, the enzyme diacylglycerol O-acyltransferase synthesizes triacylglycerol from diacylglycerol and a fatty acyl-CoA.

Proteins:
Glycerol-3-phosphate dehydrogenase [NAD(+)], cytoplasmic (GPD1, Q5EA88)

Metabolites:
Arachidonyl-CoA; Coenzyme A; DG(18:1(9Z)/20:4(5Z,8Z,11Z,14Z)/0:0); Dihydroxyacetone phosphate; Glycerol 3-phosphate; Hydrogen Ion; Linoleoyl-CoA; LysoPA(18:1(9Z)/0:0); NAD; NADH; Oleoyl-CoA; PA(18:1(9Z)/20:4(5Z,8Z,11Z,14Z)); Phosphate; TG(18:1(9Z)/20:4(5Z,8Z,11Z,14Z)/18:2(9Z,12Z)); Water

Reactions among these elements:
1. Dihydroxyacetone phosphate + NADH => Glycerol 3-phosphate + NAD; catalysed by Glycerol-3-phosphate dehydrogenase [NAD(+)], cytoplasmic (GPD1)
2. Oleoyl-CoA + Glycerol 3-phosphate => Coenzyme A + LysoPA(18:1(9Z)/0:0); catalysed by Glycerol-3-phosphate acyltransferase (GNPAT), glycerol-3-phosphate acyltransferase
3. LysoPA(18:1(9Z)/0:0) + Arachidonyl-CoA => Coenzyme A + PA(18:1(9Z)/20:4(5Z,8Z,11Z,14Z)); catalysed by 1-Acyl-sn-glycerol-3-phosphate acyltransferase (AGPAT1)
4. PA(18:1(9Z)/20:4(5Z,8Z,11Z,14Z)) + Water => DG(18:1(9Z)/20:4(5Z,8Z,11Z,14Z)/0:0) + Phosphate; catalysed by Phosphatidate phosphatase
5. DG(18:1(9Z)/20:4(5Z,8Z,11Z,14Z)/0:0) + Linoleoyl-CoA => TG(18:1(9Z)/20:4(5Z,8Z,11Z,14Z)/18:2(9Z,12Z)) + Coenzyme A; catalysed by Diacylglycerol O-acyltransferase

References:
PMID 16305752, PMID 16276094, PMID 11860120, PMID 19393038, PMID 11827942, PMID 12077321